Arginine and proline metabolism in an organism or community that the file does not name
Subsystem of SRR9220185.asm1 (Gibbons-Lab/2021_microbiome_course_data), a genome-scale metabolic model of an organism or community that the file does not name. It holds 33 reactions and 21 genes.
The model file names no subsystems; reactions are grouped by the subsystem or pathway that their identifiers have in BiGG, VMH, KEGG or MetaCyc, so a group may be only a fragment of its pathway.

1. Aminobutyraldehyde dehydrogenase, EC 1.2.1.-, 1.2.1.19, 1.2.1.3
   4-Aminobutanal + H2O + NAD+ => 4-Aminobutanoate + 2 H+ + NADH  (cytosol)
   Genes: k141_10_20

2. Acetylornithine deacetylase, EC 3.5.1.14, 3.5.1.16
   N2-Acetyl-L-ornithine + H2O => Acetate + Ornithine  (cytosol)
   Genes: k141_186_32 or k141_95_84

3. Ornithine carbamoyltransferase, EC 2.1.3.3
   Carbamoyl phosphate + Ornithine <=> L-Citrulline + H+ + Phosphate  (cytosol)
   Genes: k141_20_11 or k141_83_36

4. Argininosuccinate synthase, EC 6.3.4.5
   L-Aspartate + ATP + L-Citrulline => AMP + N(omega)-(L-Arginino)succinate + H+ + Diphosphate  (cytosol)
   Genes: k141_55_4 or k141_55_5

5. Argininosuccinate lyase, EC 4.3.2.1
   N(omega)-(L-Arginino)succinate <=> L-Arginine + Fumarate  (cytosol)
   Genes: k141_55_5

6. L Arginine pyruvate transaminase, EC 2.6.1.84
   L-Arginine + Pyruvate <=> 2-Oxoarginine + L-Alanine  (cytosol)
   Genes: k141_167_29

7. Ornithine carbamoyltransferase  catabolic
   L-Citrulline + H+ + Phosphate => Carbamoyl phosphate + Ornithine  (cytosol)
   Genes: k141_83_36

8. Ornithine Decarboxylase, EC 4.1.1.17
   H+ + Ornithine => CO2 + Putrescine  (cytosol)
   Genes: k141_168_7

9. Spermidine synthase, EC 2.5.1.16
   S-Adenosylmethioninamine + Putrescine => 5-Methylthioadenosine + H+ + Spermidine  (cytosol)

10. Methylthioadenosine nucleosidase, EC 3.2.2.16, 3.2.2.9
   5-Methylthioadenosine + H2O => 5-Methylthio-D-ribose + Adenine  (cytosol)
   Genes: k141_98_14

11. 5-methylthioribose kinase, EC 2.7.1.100
   5-Methylthio-D-ribose + ATP => 5-Methylthio-5-deoxy-D-ribose 1-phosphate + ADP + H+  (cytosol)

12. 5-methylthioribose-1-phosphate isomerase, EC 5.3.1.23
   5-Methylthio-5-deoxy-D-ribose 1-phosphate <=> 5-Methylthio-5-deoxy-D-ribulose 1-phosphate  (cytosol)

13. 5-Methylthio-5-deoxy-D-ribulose 1-phosphate dehydratase, EC 4.2.1.109
   5-Methylthio-5-deoxy-D-ribulose 1-phosphate => 2,3-diketo-5-methylthio-1-phosphopentane + H2O  (cytosol)

14. Ornithine cyclodeaminase, EC 4.3.1.12
   Ornithine <=> Ammonium + L-Proline  (cytosol)

15. Acetylornithine transaminase, EC 2.6.1.11
   N2-Acetyl-L-ornithine + 2-Oxoglutarate <=> N-Acetyl-L-glutamate 5-semialdehyde + L-Glutamate  (cytosol)

16. N-acetylornithine deacetylase
   N-Acetyl-L-glutamate 5-semialdehyde + H2O => Acetate + L-Glutamate 5-semialdehyde  (cytosol)
   Genes: k141_186_32

17. L-glutamate 5-semialdehyde dehydratase (spontaneous)
   L-Glutamate 5-semialdehyde => 1-Pyrroline-5-carboxylate + H2O + H+  (cytosol)
   Genes: none (spontaneous)

18. Pyrroline-5-carboxylate reductase, EC 1.5.1.2
   1-Pyrroline-5-carboxylate + 2 H+ + NADPH => NADP+ + L-Proline  (cytosol)
   Genes: k141_157_32

19. Pyrroline-5-carboxylate reductase(nadh), EC 1.5.1.2, 1.5.99.8
   1-Pyrroline-5-carboxylate + 2 H+ + NADH => NAD+ + L-Proline  (cytosol)
   Genes: k141_157_32

20. N-acetylglutamate synthase, EC 2.3.1.1
   Acetyl-CoA + L-Glutamate => N-Acetyl-L-glutamate + CoA + H+  (cytosol)
   Genes: k141_177_8

21. Glutamate 5-kinase, EC 2.7.2.11
   ATP + L-Glutamate => ADP + L-Glutamate 5-phosphate  (cytosol)
   Genes: k141_71_10 or k141_71_11

22. Glutamate-5-semialdehyde dehydrogenase, EC 1.2.1.41
   L-Glutamate 5-phosphate + H+ + NADPH => L-Glutamate 5-semialdehyde + NADP+ + Phosphate  (cytosol)
   Genes: k141_71_11

23. Glutamate 5 semialdehyde dehydrogenase, EC 1.2.1.41
   L-Glutamate 5-phosphate + H+ + NADH => L-Glutamate 5-semialdehyde + NAD+ + Phosphate  (cytosol)
   Genes: k141_71_11

24. Adenosylmethionine decarboxylase, EC 4.1.1.50
   S-Adenosyl-L-methionine + H+ => S-Adenosylmethioninamine + CO2  (cytosol)

25. Carbamoyl-phosphate synthase (glutamine-hydrolysing), EC 6.3.5.5
   2 ATP + L-Glutamine + H2O + Bicarbonate => 2 ADP + Carbamoyl phosphate + L-Glutamate + 2 H+ + Phosphate  (cytosol)
   Genes: k141_20_10 or k141_20_11 or k141_20_8 or k141_20_9 or (k141_20_8 and k141_20_9)

26. L hydroxyproline reductase  NAD, EC 1.5.1.12, 1.5.1.2
   L 1 Pyrroline 3 hydroxy 5 carboxylate + 2 H+ + NADH => Trans 4 Hydroxy L proline + NAD+  (cytosol)
   Genes: k141_157_32

27. L hydroxyproline reductase  NADP, EC 1.5.1.12, 1.5.1.2
   L 1 Pyrroline 3 hydroxy 5 carboxylate + 2 H+ + NADPH <=> Trans 4 Hydroxy L proline + NADP+  (cytosol)
   Genes: k141_157_32

28. PY5CCR
   L 1 Pyrroline 3 hydroxy 5 carboxylate + NADH + 2 H+ => Trans 4 Hydroxy L proline + NAD+  (cytosol)
   Genes: k141_157_32

29. PY5CCR2
   L 1 Pyrroline 3 hydroxy 5 carboxylate + NADPH + 2 H+ => Trans 4 Hydroxy L proline + NADP+  (cytosol)
   Genes: k141_157_32

30. PY5CDHE
   L 1 Pyrroline 3 hydroxy 5 carboxylate + 2 H2O + NADP+ => L erythro 4 Hydroxyglutamate + H+ + NADPH  (cytosol)

31. L erythro 4 Hydroxyglutamate2 oxoglutarate aminotransferase, EC 2.6.1.23
   2-Oxoglutarate + L erythro 4 Hydroxyglutamate => 4 Hydroxy 2 oxoglutarate + L-Glutamate  (cytosol)
   Genes: k141_167_29 or k141_168_15 or k141_98_65

32. Succinate-semialdehyde dehydrogenase (NAD), EC 1.2.1.16, 1.2.1.24
   H2O + NAD+ + Succinic semialdehyde => 2 H+ + NADH + Succinate  (cytosol)
   Genes: k141_10_20 or k141_113_50 or k141_68_11

33. Succinate-semialdehyde dehydrogenase (NADP), EC 1.2.1.16, 1.2.1.79
   H2O + NADP+ + Succinic semialdehyde => 2 H+ + NADPH + Succinate  (cytosol)
   Genes: k141_10_20 or k141_68_11